A KEGG organism pathway
Organism: Chlamydia psittaci MN (Prokaryotes > Bacteria > Chlamydiota > Chlamydia)
The steps and any description are KEGG's general ones. This genome's genes are matched to them by orthology.

[Genes]
- dnaK (B599_0269): molecular chaperone DnaK [K04043]
- B599_0693: chaperonin GroL [K04077; EC 5.6.1.7]
- B599_1049: 60 kDa chaperonin [K04077; EC 5.6.1.7]
- B599_0656: tRNA-Met [K14230]
- B599_0657: tRNA-Met [K14230]
- B599_0754: tRNA-Met [K14230]

The pathway described above: Integrated stress response (ISR) signaling pathway - Chlamydia psittaci MN
KEGG pathway cpsi04156
Class: Cellular Processes > Cell growth and death
